# O-Antigen nucleotide sugar biosynthesis - Thermotoga sp. 2812B
KEGG pathway thq00541
Organism: Thermotoga sp. 2812B (Prokaryotes > Bacteria > Thermotogota > Thermotoga)
The steps and any description are KEGG's general ones. This genome's genes are matched to them by orthology.
Class: Metabolism > Glycan biosynthesis and metabolism

## dTDP-L-Rha biosynthesis, Glc-1P => dTDP-L-Rha (module M00793, complete in this genome)
1) D-Glucose 1-phosphate => dTDP-glucose. dTTP + D-Glucose 1-phosphate <=> Diphosphate + dTDP-glucose (R02328, EC 2.7.7.24). Catalysed by glucose-1-phosphate thymidylyltransferase: T2812B_01545, T2812B_00330.
2) dTDP-glucose => dTDP-4-oxo-6-deoxy-D-glucose. dTDP-glucose <=> dTDP-4-oxo-6-deoxy-D-glucose + H2O (R06513, EC 4.2.1.46). Catalysed by dTDP-glucose 4,6-dehydratase: T2812B_01555.
3) dTDP-4-oxo-6-deoxy-D-glucose <=> dTDP-4-dehydro-beta-L-rhamnose (R06514, EC 5.1.3.13). Catalysed by dTDP-4-dehydrorhamnose 3,5-epimerase: T2812B_01550.
4) dTDP-4-dehydro-beta-L-rhamnose => dTDP-L-rhamnose. dTDP-L-rhamnose + NADP+ <=> dTDP-4-dehydro-beta-L-rhamnose + NADPH + H+ (R02777, EC 1.1.1.133). Catalysed by dTDP-4-dehydrorhamnose reductase: T2812B_01560.

## UDP-ManNAc3NAcA biosynthesis, UDP-GlcNAc => UDP-ManNAc3NAcA (module M01035, partly present)
1) UDP-N-acetyl-alpha-D-glucosamine => UDP-N-acetyl-2-amino-2-deoxy-D-glucuronate. UDP-N-acetyl-alpha-D-glucosamine + 2 NAD+ + H2O <=> UDP-N-acetyl-2-amino-2-deoxy-D-glucuronate + 2 NADH + 2 H+ (R00421, EC 1.1.1.136). Catalysed by UDP-N-acetyl-D-glucosamine dehydrogenase: T2812B_01755.
2) UDP-N-acetyl-2-amino-2-deoxy-D-glucuronate => UDP-2-acetamido-2-deoxy-alpha-D-ribo-hex-3-uluronate. UDP-N-acetyl-2-amino-2-deoxy-D-glucuronate + NAD+ <=> UDP-2-acetamido-2-deoxy-alpha-D-ribo-hex-3-uluronate + NADH + H+ (R10140, EC 1.1.1.335). Catalysed by UDP-N-acetyl-2-amino-2-deoxyglucuronate dehydrogenase: T2812B_01745.
3) UDP-2-acetamido-2-deoxy-alpha-D-ribo-hex-3-uluronate => UDP-2-acetamido-3-amino-2,3-dideoxy-alpha-D-glucuronate. Reaction R10141. No gene is listed for this step.
4) UDP-2-acetamido-3-amino-2,3-dideoxy-alpha-D-glucuronate => UDP-2,3-diacetamido-2,3-dideoxy-alpha-D-glucuronate. Reaction R10100. No gene is listed for this step.
5) UDP-2,3-diacetamido-2,3-dideoxy-alpha-D-glucuronate <=> UDP-2,3-diacetamido-2,3-dideoxy-alpha-D-mannuronate (R09600, EC 5.1.3.23). Catalysed by UDP-GlcNAc3NAcA epimerase: T2812B_01620.

## Further reactions
* GDP-4-dehydro-6-deoxy-D-mannose => GDP-4-amino-4,6-dideoxy-alpha-D-mannose. GDP-4-amino-4,6-dideoxy-alpha-D-mannose + 2-Oxoglutarate <=> GDP-4-dehydro-6-deoxy-D-mannose + L-Glutamate (R10460, EC 2.6.1.102). Catalysed by perosamine synthetase: T2812B_01810.
* UDP-N-acetyl-alpha-D-glucosamine <=> UDP-N-acetyl-D-mannosamine (R00420, EC 5.1.3.14). Catalysed by UDP-N-acetylglucosamine 2-epimerase (non-hydrolysing): T2812B_08865.
* D-Mannose 1-phosphate <=> GDP-mannose. GTP + D-Mannose 1-phosphate <=> Diphosphate + GDP-mannose (R00885, EC 2.7.7.13). Catalysed by mannose-1-phosphate guanylyltransferase: T2812B_08870.
* N-Acetyl-alpha-D-glucosamine 1-phosphate => UDP-N-acetyl-alpha-D-glucosamine. UTP + N-Acetyl-alpha-D-glucosamine 1-phosphate <=> Diphosphate + UDP-N-acetyl-alpha-D-glucosamine (R00416, EC 2.7.7.23). Catalysed by bifunctional UDP-N-acetylglucosamine pyrophosphorylase / glucosamine-1-phosphate N-acetyltransferase: glmU (T2812B_06485).

## Other genes on the map
* T2812B_02150: UDP-glucose 4-epimerase [K01784; EC 5.1.3.2]
* T2812B_00975: mannose-6-phosphate isomerase [K01809; EC 5.3.1.8]
* T2812B_00795: phosphomannomutase [K01840; EC 5.4.2.8]

## Modules complete in this genome
* dTDP-L-Rha biosynthesis, Glc-1P => dTDP-L-Rha (M00793)
